3,6-anhydro-alpha-L-galactopyranose degradation in an organism or community that the file does not name
Subsystem of C_acetobutylicum (DriesClose/Validation-PaRMMoSaHN), a genome-scale metabolic model of an organism or community that the file does not name. It holds 6 reactions and 6 genes.

1. ATP:2-dehydro-3-deoxy-D-gluconate 6-phosphotransferase (rxn01123_c0), EC 2.7.1.178, 2.7.1.45
   ATP + 2-keto-3-deoxygluconate -> H+ + ADP + 2-Keto-3-deoxy-6-phosphogluconate  (cytosol)
   Genes: BCPNCO_02205

2. 2-dehydro-3-deoxy-D-gluconate-6-phosphate D-glyceraldehyde-3-phosphate-lyase (rxn03884_c0), EC 4.1.2.55, 4.1.2.14
   2-Keto-3-deoxy-6-phosphogluconate <-> Pyruvate + Glyceraldehyde3-phosphate  (cytosol)
   Genes: BCPNCO_15195

3. 2-dehydro-3-deoxy-D-galactonate-6-phosphate D-glyceraldehyde-3-phosphate-lyase (pyruvate-forming) (rxn00783_c0), EC 4.1.2.55, 4.1.2.14
   2-Dehydro-3-deoxy-D-galactonate 6-phosphate <-> Pyruvate + Glyceraldehyde3-phosphate  (cytosol)
   Genes: BCPNCO_15195

4. D-4-Hydroxy-2-oxoglutarate glyoxylate-lyase (rxn15044_c0), EC 4.1.2.55, 4.1.2.14
   (2R)-2-hydroxy-4-oxopentanedioate <-> Pyruvate + Glyoxalate  (cytosol)
   Genes: BCPNCO_13535

5. 2-Dehydro-3-deoxy-D-gluconate:NAD+ 5-oxidoreductase (rxn01124_c0), EC 1.1.1.125
   NAD + 2-keto-3-deoxygluconate <-> H+ + NADH + 2,5-Diketo-3-deoxy-D-gluconate  (cytosol)
   Genes: BCPNCO_02035 or BCPNCO_13265 or BCPNCO_18240

6. ATP:2-dehydro-3-deoxy-D-gluconate 6-phosphotransferase (rxn15220_c0), EC 2.7.1.178, 2.7.1.45
   ATP + 2-keto-3-deoxygluconate -> H+ + ADP + 2-Dehydro-3-deoxy-D-galactonate 6-phosphate  (cytosol)
   Genes: BCPNCO_02205

Genes: BCPNCO_15195, BCPNCO_02205, BCPNCO_02035, BCPNCO_13265, BCPNCO_18240, BCPNCO_13535